Deoxyribose and Deoxynucleoside Catabolism in Leifsonia xyli subsp. xyli str. CTCB07
Subsystem of Leifsonia_xyli_subsp._xyli_str._CTCB07_SEED_model (yw595/SEED), a genome-scale metabolic model of Leifsonia xyli subsp. xyli str. CTCB07. It holds 3 reactions and 2 genes.

reaction | equation | compartment | EC | gene rule | PMID
Deoxyadenosine:orthophosphate ribosyltransferase | Phosphate + H+ + Deoxyadenosine <=> Adenine + deoxyribose-1-phosphate | cytosol | 2.4.2.4 | peg.1486 | -
Deoxyguanosine:orthophosphate ribosyltransferase | Phosphate + H+ + Deoxyguanosine <=> Guanine + deoxyribose-1-phosphate | cytosol | 2.4.2.4 | peg.1486 | -
Deoxyribokinase | ADP + deoxyribose-5-phosphate <=> ATP + Thyminose | cytosol | 2.7.1.15 | peg.878 | -